Generated by homology with MetaCyc database (JunGeng/Microbiota-D3): superpathway of glucose and xylose degradation
Organism: Methanobrevibacter smithii ATCC 35061
3 reactions and 4 genes.

reaction | equation | compartment | EC | gene rule | PMID
2,3-bisphosphoglycerate-independent phosphoglycerate mutase;2,3-bisphosphoglycerate-dependent phosphoglycerate mutase;cofactor-independent phosphoglycerate mutase | 2-phospho-D-glycerate <-> 3-phospho-D-glycerate | system | 5.4.2.12 | MSM_RS03290 or MSM_RS00750 | -
phosphoglycerate kinase;3-phosphoglycerate kinase | ATP + 3-phospho-D-glycerate <-> ADP + 3-phospho-D-glyceroyl-phosphate | system | 2.7.2.3 | MSM_RS04625 | -
enolase;phosphoglycerate enolase;phosphopyruvate hydratase | 2-phospho-D-glycerate <-> phosphoenolpyruvate + H2O | system | 4.2.1.11 | eno | -